Pathway: 2-Oxocarboxylic acid metabolism - Pseudolysobacter antarcticus
KEGG pathway xbc01210
Organism: Pseudolysobacter antarcticus (Prokaryotes > Bacteria > other Gammaproteobacteria > Pseudolysobacter)
Genes are placed on KEGG's reference pathway by orthology. The organism may not use every step.
Only part of this genome's gene assignments is listed here.
Class: Pathway map

2-Oxocarboxylic acids, also called 2-oxo acids and alpha-keto acids, are the most elementary set of metabolites that includes pyruvate (2-oxopropanoate), 2-oxobutanoate, oxaloacetate (2-oxosuccinate) and 2-oxoglutarate. This diagram illustrates the architecture of chain extension and modification reaction modules for 2-oxocarboxylic acids. The chain extension module RM001 is a tricarboxylic pathway where acetyl-CoA derived carbon is used to extend the chain length by one. The chain modification modules RM002 (including RM032) and RM033, together with a reductive amination step (RC00006 or RC00036), generate basic and branched-chain amino acids, respectively. The modification module RM030 is used in the biosynthesis of glucosinolates, a class of plant secondary metabolites, for conversion to oxime followed by addition of thio-glucose moiety. Furthermore, the chain extension from 2-oxoadipate to 2-oxosuberate is followed by coenzyme B biosynthesis in methonogenic archaea.

## Valine/isoleucine biosynthesis, pyruvate => valine / 2-oxobutanoate => isoleucine (module M00019, complete in this genome)
1. Pyruvate => (S)-2-Acetolactate. (S)-2-Acetolactate + CO2 <=> 2 Pyruvate (R00226, EC 2.2.1.6). Catalysed by acetolactate synthase I/II/III large subunit: ilvB (ELE36_19780); acetolactate synthase I/III small subunit: ilvN (ELE36_19785).
2. (S)-2-Acetolactate <=> 3-Hydroxy-3-methyl-2-oxobutanoic acid (R05071, EC 1.1.1.86). Catalysed by ketol-acid reductoisomerase: ilvC (ELE36_19775).
3. 3-Hydroxy-3-methyl-2-oxobutanoic acid => (R)-2,3-Dihydroxy-3-methylbutanoate. (R)-2,3-Dihydroxy-3-methylbutanoate + NADP+ <=> 3-Hydroxy-3-methyl-2-oxobutanoic acid + NADPH + H+ (R04440, EC 1.1.1.86). Catalysed by ketol-acid reductoisomerase: ilvC.
  Alternative to steps 2-3: (S)-2-Acetolactate => (R)-2,3-Dihydroxy-3-methylbutanoate. (R)-2,3-Dihydroxy-3-methylbutanoate + NADP+ <=> (S)-2-Acetolactate + NADPH + H+ (R04439, EC 1.1.1.86). Catalysed by ketol-acid reductoisomerase: ilvC.
4. (R)-2,3-Dihydroxy-3-methylbutanoate => 3-Methyl-2-oxobutanoic acid. (R)-2,3-Dihydroxy-3-methylbutanoate <=> 3-Methyl-2-oxobutanoic acid + H2O (R04441, EC 4.2.1.9). Catalysed by dihydroxy-acid dehydratase: ilvD (ELE36_19770).
5. 3-Methyl-2-oxobutanoic acid <=> L-Valine. L-Valine + 2-Oxoglutarate <=> 3-Methyl-2-oxobutanoic acid + L-Glutamate (R01214, EC 2.6.1.42). Catalysed by branched-chain amino acid aminotransferase: ELE36_17035, ELE36_19750.
6. New starting compound: 2-Oxobutanoate => (S)-2-Aceto-2-hydroxybutanoate. Pyruvate + 2-Oxobutanoate <=> (S)-2-Aceto-2-hydroxybutanoate + CO2 (R08648, EC 2.2.1.6). Catalysed by acetolactate synthase I/II/III large subunit: ilvB; acetolactate synthase I/III small subunit: ilvN.
7. (S)-2-Aceto-2-hydroxybutanoate <=> (R)-3-Hydroxy-3-methyl-2-oxopentanoate (R05069, EC 1.1.1.86). Catalysed by ketol-acid reductoisomerase: ilvC.
8. (R)-3-Hydroxy-3-methyl-2-oxopentanoate => (R)-2,3-Dihydroxy-3-methylpentanoate. (R)-2,3-Dihydroxy-3-methylpentanoate + NADP+ <=> (R)-3-Hydroxy-3-methyl-2-oxopentanoate + NADPH + H+ (R05068, EC 1.1.1.86). Catalysed by ketol-acid reductoisomerase: ilvC.
9. (R)-2,3-Dihydroxy-3-methylpentanoate => (S)-3-Methyl-2-oxopentanoic acid. (R)-2,3-Dihydroxy-3-methylpentanoate <=> (S)-3-Methyl-2-oxopentanoic acid + H2O (R05070, EC 4.2.1.9). Catalysed by dihydroxy-acid dehydratase: ilvD.
10. (S)-3-Methyl-2-oxopentanoic acid <=> L-Isoleucine. L-Isoleucine + 2-Oxoglutarate <=> (S)-3-Methyl-2-oxopentanoic acid + L-Glutamate (R02199, EC 2.6.1.42). Catalysed by branched-chain amino acid aminotransferase: ELE36_17035, ELE36_19750.

## Citrate cycle, first carbon oxidation, oxaloacetate => 2-oxoglutarate (module M00010, complete in this genome)
1. Oxaloacetate + Acetyl-CoA => Citrate. Citrate + CoA <=> Acetyl-CoA + H2O + Oxaloacetate (R00351, EC 2.3.3.1, 2.3.3.5). Catalysed by citrate synthase: ELE36_17420; 2-methylcitrate synthase: ELE36_14755.
2. Citrate => Isocitrate. Citrate <=> cis-Aconitate + H2O (R01325, EC 4.2.1.3). Catalysed by aconitate hydratase A / 2-methylisocitrate dehydratase: acnA (ELE36_09170). Then: Isocitrate <=> cis-Aconitate + H2O (R01900, EC 4.2.1.3). Catalysed by aconitate hydratase A / 2-methylisocitrate dehydratase: acnA. Alternatively: Citrate <=> Isocitrate (R01324, EC 4.2.1.3). Catalysed by aconitate hydratase A / 2-methylisocitrate dehydratase: acnA.
3. Isocitrate => 2-Oxoglutarate. Isocitrate + NADP+ <=> Oxalosuccinate + NADPH + H+ (R01899, EC 1.1.1.42). Catalysed by isocitrate dehydrogenase: ELE36_19120. Then: Oxalosuccinate <=> 2-Oxoglutarate + CO2 (R00268, EC 1.1.1.42). Catalysed by isocitrate dehydrogenase: ELE36_19120. Alternatively: Isocitrate + NADP+ <=> 2-Oxoglutarate + CO2 + NADPH + H+ (R00267, EC 1.1.1.42). Catalysed by isocitrate dehydrogenase: ELE36_19120. Alternatively: Isocitrate + NAD+ <=> 2-Oxoglutarate + CO2 + NADH + H+ (R00709, EC 1.1.1.41). Catalysed by isocitrate dehydrogenase (NAD+): ELE36_11505.

## Ornithine biosynthesis, glutamate => ornithine (module M00028, complete in this genome)
1. L-Glutamate => N-Acetyl-L-glutamate. Acetyl-CoA + L-Glutamate <=> CoA + N-Acetyl-L-glutamate (R00259, EC 2.3.1.1). Catalysed by bifunctional N-acetylglutamate synthase/kinase: ELE36_07730.
2. N-Acetyl-L-glutamate => N-Acetyl-L-glutamate 5-phosphate. ATP + N-Acetyl-L-glutamate <=> ADP + N-Acetyl-L-glutamate 5-phosphate (R02649, EC 2.7.2.8). Catalysed by bifunctional N-acetylglutamate synthase/kinase: ELE36_07730.
3. N-Acetyl-L-glutamate 5-phosphate => N-Acetyl-L-glutamate 5-semialdehyde. N-Acetyl-L-glutamate 5-semialdehyde + Orthophosphate + NADP+ <=> N-Acetyl-L-glutamate 5-phosphate + NADPH + H+ (R03443, EC 1.2.1.38). Catalysed by N-acetyl-gamma-glutamyl-phosphate reductase: ELE36_07735.
4. N-Acetyl-L-glutamate 5-semialdehyde => N-Acetylornithine. N-Acetylornithine + 2-Oxoglutarate <=> N-Acetyl-L-glutamate 5-semialdehyde + L-Glutamate (R02283, EC 2.6.1.11). Catalysed by acetylornithine/N-succinyldiaminopimelate aminotransferase: ELE36_01955.
5. N-Acetylornithine => L-Ornithine. N-Acetylornithine + H2O <=> Acetate + L-Ornithine (R00669, EC 3.5.1.16). Catalysed by acetylornithine deacetylase: ELE36_07725.

## Leucine biosynthesis, 2-oxoisovalerate => 2-oxoisocaproate (module M00432, complete in this genome)
1. 3-Methyl-2-oxobutanoic acid + Acetyl-CoA => alpha-Isopropylmalate. alpha-Isopropylmalate + CoA <=> Acetyl-CoA + 3-Methyl-2-oxobutanoic acid + H2O (R01213, EC 2.3.3.13). Catalysed by 2-isopropylmalate synthase: ELE36_19745.
2. alpha-Isopropylmalate => (2R,3S)-3-Isopropylmalate. alpha-Isopropylmalate <=> 2-Isopropylmaleate + H2O (R03968, EC 4.2.1.33). Catalysed by 3-isopropylmalate/(R)-2-methylmalate dehydratase large subunit: leuC (ELE36_19755); 3-isopropylmalate/(R)-2-methylmalate dehydratase small subunit: leuD (ELE36_19760). Then: (2R,3S)-3-Isopropylmalate <=> 2-Isopropylmaleate + H2O (R04001, EC 4.2.1.33). Catalysed by 3-isopropylmalate/(R)-2-methylmalate dehydratase large subunit: leuC; 3-isopropylmalate/(R)-2-methylmalate dehydratase small subunit: leuD.
3. (2R,3S)-3-Isopropylmalate => 4-Methyl-2-oxopentanoate. (2R,3S)-3-Isopropylmalate + NAD+ <=> (2S)-2-Isopropyl-3-oxosuccinate + NADH + H+ (R04426, EC 1.1.1.85). Catalysed by 3-isopropylmalate dehydrogenase: leuB (ELE36_19765). Then: 4-Methyl-2-oxopentanoate + CO2 <=> (2S)-2-Isopropyl-3-oxosuccinate (R01652). Non-enzymatic.

## Isoleucine biosynthesis, pyruvate => 2-oxobutanoate (module M00535, partly present)
1. Pyruvate => (R)-2-Methylmalate. Reaction R07399.
2. (R)-2-Methylmalate => 2-Methylmaleate. (R)-2-Methylmalate <=> 2-Methylmaleate + H2O (R03896, EC 4.2.1.35). Catalysed by 3-isopropylmalate/(R)-2-methylmalate dehydratase large subunit: leuC; 3-isopropylmalate/(R)-2-methylmalate dehydratase small subunit: leuD.
3. 2-Methylmaleate => D-erythro-3-Methylmalate. 2-Methylmaleate + H2O <=> D-erythro-3-Methylmalate (R03898, EC 4.2.1.35). Catalysed by 3-isopropylmalate/(R)-2-methylmalate dehydratase large subunit: leuC; 3-isopropylmalate/(R)-2-methylmalate dehydratase small subunit: leuD.
4. D-erythro-3-Methylmalate => 2-Oxobutanoate. 2-Oxobutanoate + CO2 + NADH + H+ <=> D-erythro-3-Methylmalate + NAD+ (R00994, EC 1.1.1.85). Catalysed by 3-isopropylmalate dehydrogenase: leuB.

## Further reactions
  4-Phospho-L-aspartate => L-Aspartate 4-semialdehyde. L-Aspartate 4-semialdehyde + Orthophosphate + NADP+ <=> 4-Phospho-L-aspartate + NADPH + H+ (R02291, EC 1.2.1.11). Catalysed by aspartate-semialdehyde dehydrogenase: ELE36_14040.
  2-Oxoglutarate <=> L-Glutamate. L-Alanine + 2-Oxoglutarate <=> Pyruvate + L-Glutamate (R00258, EC 2.6.1.2). Catalysed by alanine-synthesizing transaminase: ELE36_01745.
  Links 2-Oxoglutarate + L-Phenylalanine and L-Glutamate + Phenylpyruvate. L-Phenylalanine + 2-Oxoglutarate <=> Phenylpyruvate + L-Glutamate (R00694, EC 2.6.1.1). Catalysed by aspartate aminotransferase: ELE36_14815.
  Links 2-Oxoglutarate + L-Tyrosine and L-Glutamate + 3-(4-Hydroxyphenyl)pyruvate. L-Tyrosine + 2-Oxoglutarate <=> 3-(4-Hydroxyphenyl)pyruvate + L-Glutamate (R00734, EC 2.6.1.1). Catalysed by aspartate aminotransferase: ELE36_14815.
  2-Oxoglutarate => Succinyl-CoA. 2 Reduced ferredoxin + Succinyl-CoA + CO2 + 2 H+ <=> 2 Oxidized ferredoxin + 2-Oxoglutarate + CoA (R01197, EC 1.2.7.11, 1.2.7.3). Catalysed by 2-oxoglutarate/2-oxoacid ferredoxin oxidoreductase subunit alpha: ELE36_18225; 2-oxoglutarate/2-oxoacid ferredoxin oxidoreductase subunit beta: ELE36_18230.
  2-Oxoglutarate => Succinyl-CoA. 2-Oxoglutarate + CoA + NAD+ <=> Succinyl-CoA + CO2 + NADH + H+ (R08549, EC 1.2.1.105). Catalysed by 2-oxoglutarate dehydrogenase E1 component: ELE36_08910; dihydrolipoyl dehydrogenase: lpdA (ELE36_08900), lpdA (ELE36_17770); 2-oxoglutarate dehydrogenase E2 component (dihydrolipoamide succinyltransferase): odhB (ELE36_08905).
  2-Oxoadipate => Glutaryl-CoA. 2-Oxoadipate + CoA + NAD+ <=> Glutaryl-CoA + CO2 + NADH + H+ (R01933, EC 1.2.1.-). Catalysed by dihydrolipoyl dehydrogenase: lpdA; 2-oxoglutarate dehydrogenase E2 component (dihydrolipoamide succinyltransferase): odhB.
  Pyruvate => Acetyl-CoA. Pyruvate + CoA + NAD+ <=> Acetyl-CoA + CO2 + NADH + H+ (R00209, EC 1.2.1.104). Catalysed by pyruvate dehydrogenase E1 component: aceE (ELE36_01780); dihydrolipoyl dehydrogenase: lpdA; pyruvate dehydrogenase E2 component (dihydrolipoyllysine-residue acetyltransferase): ELE36_17775.
  Pyruvate => Acetyl-CoA. 2 Reduced ferredoxin + Acetyl-CoA + CO2 + 2 H+ <=> 2 Oxidized ferredoxin + Pyruvate + CoA (R01196, EC 1.2.7.11). Catalysed by 2-oxoglutarate/2-oxoacid ferredoxin oxidoreductase subunit alpha: ELE36_18225; 2-oxoglutarate/2-oxoacid ferredoxin oxidoreductase subunit beta: ELE36_18230.
  3-Methyl-2-oxobutanoic acid => 2-Methylpropanoyl-CoA. 3-Methyl-2-oxobutanoic acid + CoA + NAD+ <=> 2-Methylpropanoyl-CoA + CO2 + NADH + H+ (R01210, EC 1.2.1.25). Catalysed by 2-oxoisovalerate dehydrogenase E1 component subunit alpha: pdhA (ELE36_16725); 2-oxoisovalerate dehydrogenase E1 component subunit beta: ELE36_16730; dihydrolipoyl dehydrogenase: lpdA; 2-oxoisovalerate dehydrogenase E2 component (dihydrolipoyl transacylase): ELE36_16735; 2-oxoisovalerate dehydrogenase E1 component: ELE36_13610.
  2-Oxobutanoate <=> (S)-2-Aminobutanoate. (S)-2-Aminobutanoate + 2-Oxoglutarate <=> 2-Oxobutanoate + L-Glutamate (R10991, EC 2.6.1.42). Catalysed by branched-chain amino acid aminotransferase: ELE36_17035, ELE36_19750.
  (S)-3-Methyl-2-oxopentanoic acid => (S)-2-Methylbutanoyl-CoA. (S)-3-Methyl-2-oxopentanoic acid + CoA + NAD+ <=> (S)-2-Methylbutanoyl-CoA + CO2 + NADH + H+ (R03171, EC 1.2.1.25). Catalysed by 2-oxoisovalerate dehydrogenase E1 component subunit alpha: pdhA; 2-oxoisovalerate dehydrogenase E1 component subunit beta: ELE36_16730; dihydrolipoyl dehydrogenase: lpdA; 2-oxoisovalerate dehydrogenase E2 component (dihydrolipoyl transacylase): ELE36_16735; 2-oxoisovalerate dehydrogenase E1 component: ELE36_13610.
  Oxaloacetate <=> L-Aspartate. L-Aspartate + 2-Oxoglutarate <=> Oxaloacetate + L-Glutamate (R00355, EC 2.6.1.1). Catalysed by aspartate aminotransferase: ELE36_14815.
  alpha-Isopropylmalate => (2R,3S)-3-Isopropylmalate. (2R,3S)-3-Isopropylmalate <=> alpha-Isopropylmalate (R10170, EC 4.2.1.33). Catalysed by 3-isopropylmalate/(R)-2-methylmalate dehydratase large subunit: leuC; 3-isopropylmalate/(R)-2-methylmalate dehydratase small subunit: leuD.
  (2R,3S)-3-Isopropylmalate => 4-Methyl-2-oxopentanoate. (2R,3S)-3-Isopropylmalate + NAD+ <=> 4-Methyl-2-oxopentanoate + CO2 + NADH + H+ (R10052, EC 1.1.1.85). Catalysed by 3-isopropylmalate dehydrogenase: leuB.
  4-Methyl-2-oxopentanoate <=> L-Leucine. L-Leucine + 2-Oxoglutarate <=> 4-Methyl-2-oxopentanoate + L-Glutamate (R01090, EC 2.6.1.42). Catalysed by branched-chain amino acid aminotransferase: ELE36_17035, ELE36_19750.
  4-Methyl-2-oxopentanoate => 3-Methylbutanoyl-CoA. 4-Methyl-2-oxopentanoate + CoA + NAD+ <=> 3-Methylbutanoyl-CoA + CO2 + NADH + H+ (R01651, EC 1.2.1.25). Catalysed by 2-oxoisovalerate dehydrogenase E1 component subunit alpha: pdhA; 2-oxoisovalerate dehydrogenase E1 component subunit beta: ELE36_16730; dihydrolipoyl dehydrogenase: lpdA; 2-oxoisovalerate dehydrogenase E2 component (dihydrolipoyl transacylase): ELE36_16735; 2-oxoisovalerate dehydrogenase E1 component: ELE36_13610.
  2-(2'-Methylthio)ethylmalic acid <=> 3-(2'-Methylthio)ethylmalic acid (R08620, EC 4.2.1.170). Catalysed by 3-isopropylmalate/(R)-2-methylmalate dehydratase large subunit: leuC.
  Links 2-Oxo-5-methylthiopentanoic acid and Homomethionine. 2-Oxo-5-methylthiopentanoic acid + L-Amino acid <=> Homomethionine + 2-Oxo acid (R08622, EC 2.6.1.-). Catalysed by branched-chain amino acid aminotransferase: ELE36_17035, ELE36_19750.
  2-(3'-Methylthio)propylmalic acid <=> 3-(3'-Methylthio)propylmalic acid (R08624, EC 4.2.1.170). Catalysed by 3-isopropylmalate/(R)-2-methylmalate dehydratase large subunit: leuC.
  Links 2-Oxo-6-methylthiohexanoic acid and Dihomomethionine. 2-Oxo-6-methylthiohexanoic acid + L-Amino acid <=> Dihomomethionine + 2-Oxo acid (R08626, EC 2.6.1.-). Catalysed by branched-chain amino acid aminotransferase: ELE36_17035, ELE36_19750.
  2-(4'-Methylthio)butylmalic acid <=> 3-(4'-Methylthio)butylmalic acid (R08628, EC 4.2.1.170). Catalysed by 3-isopropylmalate/(R)-2-methylmalate dehydratase large subunit: leuC.
  2-(5'-Methylthio)pentylmalic acid <=> 3-(5'-Methylthio)pentylmalic acid (R08634, EC 4.2.1.170). Catalysed by 3-isopropylmalate/(R)-2-methylmalate dehydratase large subunit: leuC.
  2-(6'-Methylthio)hexylmalic acid <=> 3-(6'-Methylthio)hexylmalic acid (R08641, EC 4.2.1.170). Catalysed by 3-isopropylmalate/(R)-2-methylmalate dehydratase large subunit: leuC.
  2-(7'-Methylthio)heptylmalic acid <=> 3-(7'-Methylthio)heptylmalic acid (R08645, EC 4.2.1.170). Catalysed by 3-isopropylmalate/(R)-2-methylmalate dehydratase large subunit: leuC.

## Modules complete in this genome
  Valine/isoleucine biosynthesis, pyruvate => valine / 2-oxobutanoate => isoleucine (M00019)
  Ornithine biosynthesis, glutamate => ornithine (M00028)
  Citrate cycle, first carbon oxidation, oxaloacetate => 2-oxoglutarate (M00010)
  Citrate cycle, second carbon oxidation, 2-oxoglutarate => oxaloacetate (M00011)
  Leucine biosynthesis, 2-oxoisovalerate => 2-oxoisocaproate (M00432)
  Pyruvate oxidation, pyruvate => acetyl-CoA (M00307)

## Related pathways
  Citrate cycle (TCA cycle); Arginine biosynthesis; Alanine, aspartate and glutamate metabolism; Glycine, serine and threonine metabolism; Cysteine and methionine metabolism; Valine, leucine and isoleucine biosynthesis; Lysine biosynthesis; Lysine degradation; Pyruvate metabolism; Propanoate metabolism; Methane metabolism
